One subsystem of Coproplasma_stercoravium_corn_gapFilled_adapted (ParkinsonLab/Chicken_microbiome), a genome-scale metabolic model of an organism or community that the file does not name: 3 reactions and 5 genes.

reaction | equation | compartment | EC | gene rule | PMID
oxaloacetate carboxy-lyase (pyruvate-forming) | H+ + Oxaloacetate → CO2 + Pyruvate | cytosol | 1.1.1.40 | (k141_1214_125_1288 or k141_1351_4027_2858) and k141_1649_1382_225 and k141_785_762_1493 | -
D-4-Hydroxy-2-oxoglutarate glyoxylate-lyase | (2R)-2-hydroxy-4-oxopentanedioate ⇌ Pyruvate + Glyoxalate | cytosol | 4.1.1.112, 4.1.1.3, 7.2.4.2 | ((k141_1214_125_1288 or k141_1351_4027_2858) and k141_1649_1382_225 and k141_785_762_1493) or k141_338_1669_2274 | -
methyloxaloacetate carboxy-lyase (2-oxobutanoate-forming) | H+ + Methyloxaloacetate → CO2 + 2-Oxobutyrate | cytosol | 4.1.1.112, 4.1.1.3, 7.2.4.2 | (k141_1214_125_1288 or k141_1351_4027_2858) and k141_1649_1382_225 and k141_785_762_1493 | -

Genes: k141_1214_125_1288, k141_1351_4027_2858, k141_1649_1382_225, k141_785_762_1493, k141_338_1669_2274

Subsystem: methylgallate degradation